AGORA2 Salmonella enterica subsp enterica serovar Montevideo str 556152: Histidine metabolism
Organism: Salmonella enterica subsp enterica serovar Montevideo str 556152
19 reactions and 23 genes.

reaction | equation | compartment | EC | gene rule | PMID
ATPPRT: ATP phosphoribosyltransferase | ATP + 5-Phospho-alpha-D-ribose 1-diphosphate -> Diphosphate + 1-(5-Phosphoribosyl)-ATP | cytosol | 2.4.2.17 | 871586.3.397_1.peg | -
PRATPP: phosphoribosyl-ATP pyrophosphatase | H2O + 1-(5-Phosphoribosyl)-ATP -> H+ + Diphosphate + 1-(5-Phosphoribosyl)-AMP | cytosol | 3.6.1.31 | 871586.3.390_5_4.peg | -
PRAMPC: phosphoribosyl-AMP cyclohydrolase | H2O + 1-(5-Phosphoribosyl)-AMP -> 1-(5-Phosphoribosyl)-5-[(5-phosphoribosylamino)methylideneamino]imidazole-4-carboxamide | cytosol | 3.5.4.19 | 871586.3.390_5_4.peg | -
PRMICI: 1-(5-phosphoribosyl)-5-[(5-phosphoribosylamino)methylideneamino)imidazole-4-carboxamide isomerase | 1-(5-Phosphoribosyl)-5-[(5-phosphoribosylamino)methylideneamino]imidazole-4-carboxamide <-> 5-[(5-phospho-1-deoxyribulos-1-ylamino)methylideneamino]-1-(5-phosphoribosyl)imidazole-4-carboxamide | cytosol | 5.3.1.16 | 871586.3.392_6.peg | -
IG3PS: Imidazole-glycerol-3-phosphate synthase | L-glutamine + 5-[(5-phospho-1-deoxyribulos-1-ylamino)methylideneamino]-1-(5-phosphoribosyl)imidazole-4-carboxamide -> 5-Amino-1-(5-Phospho-D-ribosyl)imidazole-4-carboxamide + D-erythro-1-(Imidazol-4-yl)glycerol 3-phosphate + L-glutamate + H+ | cytosol | 2.4.2.- | 871586.3.393_7.peg | -
IGPDH: imidazoleglycerol-phosphate dehydratase | D-erythro-1-(Imidazol-4-yl)glycerol 3-phosphate -> H2O + 3-(Imidazol-4-yl)-2-oxopropyl phosphate | cytosol | 4.2.1.19 | 871586.3.394_11_8.peg | -
HSTPTr: Histidinol-phosphate aminotransferase (EC 2.6.1.9) | 2-Oxoglutarate + L-Histidinol phosphate <-> L-glutamate + 3-(Imidazol-4-yl)-2-oxopropyl phosphate | cytosol | 2.6.1.9 | 871586.3.395_9.peg | -
HISTP: histidinol-phosphatase | H2O + L-Histidinol phosphate -> L-Histidinol + phosphate | cytosol | 3.1.3.15 | 871586.3.394_11_8.peg | -
HISTD: histidinol dehydrogenase | H2O + L-Histidinol + 2 NAD+ -> 3 H+ + L-histidine + 2 NADH | cytosol | 1.1.1.23 | 871586.3.396_15.peg | -
HISD: Histidase | L-histidine -> Ammonium + Urocanate | cytosol | 4.3.1.3 | - | -
URCN: Urocanase | H2O + Urocanate -> 4-Imidazolone-5-propanoate | cytosol | 4.2.1.49 | WP_001115217.1 or SEEM6152_RS38010 | -
IZPN: Imidazolonepropionase | 4-Imidazolone-5-propanoate + H2O -> N-Formimidoyl-L-glutamate + H+ | cytosol | 3.5.2.7 | SEEM6152_RS36665 or WP_001249491.1 | -
FGLU: formimidoylglutamase | N-Formimidoyl-L-glutamate + H2O + H+ -> Formamide + L-glutamate | cytosol | 3.5.3.8 | SEEM6152_RS36660 or SEEM6152_RS36920 | -
HISDC: Histidine Decarboxylase | H+ + L-histidine -> CO2 + Histamine | cytosol | 4.1.1.22, 4.1.1.28 | WP_001005549.1 or SEEM6152_RS37445 | -
HISTDOX: L-histidinol:NAD+ oxidoreductase | L-Histidinol + NAD+ <-> H+ + L-Histidinal + NADH | cytosol | - | (SEEM6152_RS26285 or WP_000009610.1) or (SEEM6152_RS26285 or WP_000009610.1) | -
HISTLOX: L-histidinal:NAD+ oxidoreductase | H2O + L-Histidinal + NAD+ -> 2 H+ + L-histidine + NADH | cytosol | - | (SEEM6152_RS26285 or WP_000009610.1) or (SEEM6152_RS26285 or WP_000009610.1) | -
IMACTD: Imidazole Acetaldeyde Dehydrogenase | H2O + imidazole-4-acetaldehyde + NAD+ -> 2 H+ + imidazol-4-ylacetate + NADH | cytosol | 1.2.1.3 | SEEM6152_RS32140 or WP_000183988.1 or WP_000153505.1 or WP_001097675.1 | -
INHINDH: iad[c] amidohydrolase | H2O + Indole-3-acetamide -> indole-3-acetate + Ammonium | cytosol | 3.5.1.4 | SEEM6152_RS42910 | -
NFASPAH: N-Formyl-L-aspartate amidohydrolase | H2O + N-Formyl-L-aspartate <-> L-aspartate + Formate | cytosol | - | SEEM6152_RS40130 | -